One subsystem of KBase model GCF_000016425.1, a genome-scale metabolic model of Salinispora tropica CNB-440: 7 reactions and 7 genes.
The model file names no subsystems; reactions are grouped by the subsystem or pathway that their identifiers have in BiGG, VMH, KEGG or MetaCyc, so a group may be only a fragment of its pathway.

reaction | equation | compartment | EC | gene rule | PMID
phosphate:oxaloacetate carboxy-lyase (adding phosphate;phosphoenolpyruvate-forming) | Phosphate + Oxaloacetate + H+ <=> H2O + CO2 + Phosphoenolpyruvate | cytosol | 4.1.1.31 | ppc [STROP_RS04475] | -
ATP:pyruvate,phosphate phosphotransferase | ATP + Phosphate + Pyruvate <=> PPi + AMP + Phosphoenolpyruvate + 2 H+ | cytosol | 2.7.9.1 | ppdK [STROP_RS17205] | -
(S)-lactaldehyde:NAD+ oxidoreductase | H2O + NAD + L-Lactaldehyde <=> NADH + 2 H+ + L-Lactate | cytosol | 1.2.1.-, 1.2.1.21, 1.2.1.22 | STROP_RS07885 | -
(S)-malate:NAD+ oxidoreductase (decarboxylating) | NAD + L-Malate => NADH + CO2 + Pyruvate | cytosol | 1.1.1.38, 1.1.1.39 | STROP_RS18570 | -
(S)-Malate:NADP+ oxidoreductase(oxaloacetate-decarboxylating) | NADP + L-Malate => NADPH + CO2 + Pyruvate | cytosol | 1.1.1.40 | STROP_RS07275 | -
(R)-S-Lactoylglutathione hydrolase | H2O + (R)-S-Lactoylglutathione => GSH + H+ + D-Lactate | cytosol | 3.1.2.6 | STROP_RS09165 | -
(R)-S-Lactoylglutathione methylglyoxal-lyase (isomerizing) | (R)-S-Lactoylglutathione <=> GSH + 2-Oxopropanal | cytosol | 4.4.1.5 | STROP_RS22370 | -

Subsystem: Pyruvate metabolism